beta-Lactam resistance - Arthrobacter sp. 'calajunan' LS16
KEGG pathway arl01501
Organism: Arthrobacter sp. 'calajunan' LS16 (Prokaryotes > Bacteria > Actinomycetota > Arthrobacter)
Projected from a reference pathway through KEGG orthologs, so not all of it need apply to this organism.
Only part of this genome's gene assignments is listed here.
Class: Human Diseases > Drug resistance: antimicrobial

The beta-lactam antibiotics are the most widely used group of antibiotics, which exert their effect by interfering with the structural crosslinking of peptidoglycans in bacterial cell walls. Over the past decades, a rapid increase in the number of beta-lactam-resistant clinical isolates is observed. Bacterial resistance to beta-lactam antibiotics can be achieved by any of the following strategies: producing inactivating enzymes called beta-lactamases, altering the beta-lactam targets of penicillin-binding proteins (PBPs), reducing transport of beta-lactams into the periplasmic space via changes in porins, and using the mechanisms for exclusion of beta-lactams by way of efflux pumps. Resistance may result from intrinsic properties of organisms, through gene mutations, and through plasmid- and transposon-specified genes.

## Interactions and regulation (reference wiring, genes placed by orthology)
beta-Lactam antibiotics inhibits AFL94_10915 [ftsI].

## Genes
AFL94_01800: hypothetical protein [K01207; EC 3.2.1.52]
AFL94_04045: hypothetical protein [K01207; EC 3.2.1.52]
AFL94_10915: penicillin-binding protein [K03587; EC 3.4.16.4]
